One subsystem of KBase model GCF_001620305.1, a genome-scale metabolic model of Rhodococcoides fascians D188: 15 reactions and 23 genes.
The model file names no subsystems; reactions are grouped by the subsystem or pathway that their identifiers have in BiGG, VMH, KEGG or MetaCyc, so a group may be only a fragment of its pathway.

1. ATP:D-ribose 5-phosphotransferase, EC 2.7.1.15
   ATP + D-Ribose <=> ADP + H+ + ribose-5-phosphate  (cytosol)
   Genes: A3L23_RS10730 and A3L23_RS18485
   KEGG R01051

2. D-ribose-5-phosphate aldose-ketose-isomerase, EC 5.3.1.6
   ribose-5-phosphate <=> D-Ribulose5-phosphate  (cytosol)
   Genes: A3L23_RS18265
   KEGG R01056

3. D-Ribulose-5-phosphate 3-epimerase, EC 5.1.3.1
   D-Ribulose5-phosphate <=> D-Xylulose5-phosphate  (cytosol)
   Genes: A3L23_RS21520
   KEGG R01529

4. D-Xylulose 5-phosphate D-glyceraldehyde-3-phosphate-lyase (adding phosphate; acetyl-phosphate-forming), EC 4.1.2.22, 4.1.2.9
   Phosphate + D-Xylulose5-phosphate => H2O + Glyceraldehyde3-phosphate + Acetylphosphate  (cytosol)
   Genes: A3L23_RS05645
   KEGG R01621

5. 2-dehydro-3-deoxy-D-gluconate-6-phosphate D-glyceraldehyde-3-phosphate-lyase, EC 4.1.2.-, 4.1.2.14
   2-Keto-3-deoxy-6-phosphogluconate <=> Pyruvate + Glyceraldehyde3-phosphate  (cytosol)
   Genes: A3L23_RS17540 and A3L23_RS06580
   KEGG R05605

6. sedoheptulose-7-phosphate:D-glyceraldehyde-3-phosphate glyceronetransferase, EC 2.2.1.2
   Glyceraldehyde3-phosphate + Sedoheptulose7-phosphate <=> D-fructose-6-phosphate + D-Erythrose4-phosphate  (cytosol)
   Genes: A3L23_RS21430
   KEGG R08575

7. 2-deoxy-D-ribose-5-phosphate acetaldehyde-lyase (D-glyceraldehyde-3-phosphate-forming), EC 4.1.2.4
   deoxyribose-5-phosphate <=> Acetaldehyde + Glyceraldehyde3-phosphate  (cytosol)
   Genes: A3L23_RS13635
   KEGG R01066

8. Sedoheptulose-7-phosphate:D-glyceraldehyde-3-phosphate glycolaldehyde transferase, EC 2.2.1.1
   Glyceraldehyde3-phosphate + Sedoheptulose7-phosphate <=> ribose-5-phosphate + D-Xylulose5-phosphate  (cytosol)
   Genes: A3L23_RS21425 or (A3L23_RS08420 and A3L23_RS24375) or (A3L23_RS08425 and A3L23_RS24370)
   KEGG R01641

9. ATP:D-ribose-5-phosphate diphosphotransferase, EC 2.7.6.1
   ATP + ribose-5-phosphate <=> AMP + H+ + PRPP  (cytosol)
   Genes: A3L23_RS02545
   KEGG R01049

10. ATP:2-dehydro-3-deoxy-D-gluconate 6-phosphotransferase, EC 2.7.1.178, 2.7.1.45
   ATP + 2-keto-3-deoxygluconate <=> ADP + H+ + 2-Keto-3-deoxy-6-phosphogluconate  (cytosol)
   Genes: A3L23_RS06590 and A3L23_RS17555
   KEGG R01541

11. Deoxyribokinase, EC 2.7.1.15
   ADP + H+ + deoxyribose-5-phosphate <=> ATP + Thyminose  (cytosol)
   Genes: A3L23_RS10730 and A3L23_RS18485
   KEGG R02750

12. ATP:D-Gluconate 6-phosphotransferase, EC 2.7.1.12
   ATP + GLCN <=> ADP + H+ + 6-Phospho-D-gluconate  (cytosol)
   Genes: A3L23_RS12585
   KEGG R01737

13. 6-Phospho-D-gluconate:NADP+ 2-oxidoreductase (decarboxylating), EC 1.1.1.351, 1.1.1.44
   NADP + 6-Phospho-D-gluconate => NADPH + CO2 + D-Ribulose5-phosphate  (cytosol)
   Genes: A3L23_RS08960 and A3L23_RS20660
   KEGG R01528

14. beta-D-Glucose-6-phosphate:NADP+ 1-oxoreductase, EC 1.1.1.49
   NADP + beta-D-Glucose 6-phosphate <=> NADPH + H+ + 6-phospho-D-glucono-1-5-lactone  (cytosol)
   Genes: A3L23_RS13420 and A3L23_RS21435
   KEGG R02736

15. 6-Phospho-D-glucono-1,5-lactone lactonohydrolase, EC 3.1.1.31
   H2O + 6-phospho-D-glucono-1-5-lactone => H+ + 6-Phospho-D-gluconate  (cytosol)
   Genes: A3L23_RS21445
   KEGG R02035

Subsystem: Pentose phosphate pathway